Lactobacillus delbrueckii subsp. jakobsenii ZN7a-9 = DSM 26046 (Tjmoutinho/Lactobacillus): Transport
Organism: Lactobacillus delbrueckii subsp. jakobsenii
91 reactions and 70 genes.
The model file names no subsystems; reactions are grouped by the subsystem or pathway that their identifiers have in BiGG, VMH, KEGG or MetaCyc, so a group may be only a fragment of its pathway.

1. L-methionine R-oxide transport via ABC system
   H2O [cytosol] + ATP [cytosol] + L-methionine R-oxide [extracellular] => ADP [cytosol] + Phosphate [cytosol] + H+ [cytosol] + L-methionine R-oxide [cytosol]
   Genes: (1217420_._6_._peg_._1070 or 1217420_._6_._peg_._471) and 1217420_._6_._peg_._1072

2. Lead (Pb+2) ABC transporter
   H2O [cytosol] + ATP [cytosol] + Pb [cytosol] => ADP [cytosol] + Phosphate [cytosol] + H+ [cytosol] + Pb [extracellular]
   Genes: 1217420_._6_._peg_._940

3. glycine transport in/out via proton symport, EC 2.A.3.1.-
   Glycine [extracellular] + H+ [extracellular] <=> Glycine [cytosol] + H+ [cytosol]
   Genes: 1217420_._6_._peg_._1883 or 1217420_._6_._peg_._33

4. oligopeptide-transporting ATPase, EC 3.6.3.23, 3.A.1.5.-
   H2O [cytosol] + ATP [cytosol] + L-alanylglycine [extracellular] => ADP [cytosol] + Phosphate [cytosol] + H+ [cytosol] + L-alanylglycine [cytosol]
   Genes: (1217420_._6_._peg_._1548 or 1217420_._6_._peg_._604) or (1217420_._6_._peg_._1546 or 1217420_._6_._peg_._602) or (1217420_._6_._peg_._1549 or 1217420_._6_._peg_._603) or (1217420_._6_._peg_._1064 or 1217420_._6_._peg_._1185 or 1217420_._6_._peg_._1186 or 1217420_._6_._peg_._1544 or 1217420_._6_._peg_._1545 or 1217420_._6_._peg_._1570 or 1217420_._6_._peg_._1810 or 1217420_._6_._peg_._561 or 1217420_._6_._peg_._596 or 1217420_._6_._peg_._598 or 1217420_._6_._peg_._599 or 1217420_._6_._peg_._600 or 1217420_._6_._peg_._689 or 1217420_._6_._peg_._748 or 1217420_._6_._peg_._969 or 1217420_._6_._peg_._970 or 1217420_._6_._peg_._971 or 1217420_._6_._peg_._972)

5. Dipeptide transport via ABC system (ala-thr), EC 3.A.1.5.-
   H2O [cytosol] + ATP [cytosol] + ala-L-Thr-L [extracellular] => ADP [cytosol] + Phosphate [cytosol] + H+ [cytosol] + ala-L-Thr-L [cytosol]
   Genes: (1217420_._6_._peg_._1548 or 1217420_._6_._peg_._604) or (1217420_._6_._peg_._1546 or 1217420_._6_._peg_._602) or (1217420_._6_._peg_._1549 or 1217420_._6_._peg_._603) or (1217420_._6_._peg_._1064 or 1217420_._6_._peg_._1185 or 1217420_._6_._peg_._1186 or 1217420_._6_._peg_._1544 or 1217420_._6_._peg_._1545 or 1217420_._6_._peg_._1570 or 1217420_._6_._peg_._1810 or 1217420_._6_._peg_._561 or 1217420_._6_._peg_._596 or 1217420_._6_._peg_._598 or 1217420_._6_._peg_._599 or 1217420_._6_._peg_._600 or 1217420_._6_._peg_._689 or 1217420_._6_._peg_._748 or 1217420_._6_._peg_._969 or 1217420_._6_._peg_._970 or 1217420_._6_._peg_._971 or 1217420_._6_._peg_._972)

6. Dipeptide transport via ABC system (ala-glu), EC 3.A.1.5.-
   H2O [cytosol] + ATP [cytosol] + ala-L-glu-L [extracellular] => ADP [cytosol] + Phosphate [cytosol] + H+ [cytosol] + ala-L-glu-L [cytosol]
   Genes: (1217420_._6_._peg_._1548 or 1217420_._6_._peg_._604) or (1217420_._6_._peg_._1546 or 1217420_._6_._peg_._602) or (1217420_._6_._peg_._1549 or 1217420_._6_._peg_._603) or (1217420_._6_._peg_._1064 or 1217420_._6_._peg_._1185 or 1217420_._6_._peg_._1186 or 1217420_._6_._peg_._1544 or 1217420_._6_._peg_._1545 or 1217420_._6_._peg_._1570 or 1217420_._6_._peg_._1810 or 1217420_._6_._peg_._561 or 1217420_._6_._peg_._596 or 1217420_._6_._peg_._598 or 1217420_._6_._peg_._599 or 1217420_._6_._peg_._600 or 1217420_._6_._peg_._689 or 1217420_._6_._peg_._748 or 1217420_._6_._peg_._969 or 1217420_._6_._peg_._970 or 1217420_._6_._peg_._971 or 1217420_._6_._peg_._972)

7. salicin transport via PEP:Pyr PTS
   Phosphoenolpyruvate [cytosol] + Salicin [extracellular] <=> Pyruvate [cytosol] + Salicin-6P [cytosol]
   Genes: 1217420_._6_._peg_._866

8. D-glucosamine transport via PEP:Pyr PTS
   Phosphoenolpyruvate [cytosol] + GLUM [extracellular] <=> Pyruvate [cytosol] + D-Glucosamine phosphate [cytosol]
   Genes: 1217420_._6_._peg_._866

9. D-fructose transport via PEP:Pyr PTS
   Phosphoenolpyruvate [cytosol] + D-Fructose [extracellular] <=> Pyruvate [cytosol] + D-fructose-1-phosphate [cytosol]
   Genes: 1217420_._6_._peg_._214 and 1217420_._6_._peg_._214 and 1217420_._6_._peg_._214 and 1217420_._6_._peg_._866

10. mannitol transport via PEP:Pyr PTS
   Phosphoenolpyruvate [cytosol] + D-Mannitol [extracellular] <=> Pyruvate [cytosol] + D-mannitol-1-phosphate [cytosol]
   Genes: 1217420_._6_._peg_._866

11. maltose transport via PEP:Pyr PTS
   Phosphoenolpyruvate [cytosol] + Maltose [extracellular] <=> Pyruvate [cytosol] + maltose-6-phosphate [cytosol]
   Genes: 1217420_._6_._peg_._866

12. sucrose transport via PEP:Pyr PTS
   Phosphoenolpyruvate [cytosol] + Sucrose [extracellular] <=> Pyruvate [cytosol] + 6-Phosphosucrose [cytosol]
   Genes: (1217420_._6_._peg_._12 or 1217420_._6_._peg_._1862) and (1217420_._6_._peg_._12 or 1217420_._6_._peg_._1862) and 1217420_._6_._peg_._866

13. Galactitol transport via PEP:Pyr PTS
   Phosphoenolpyruvate [cytosol] + Dulcose [extracellular] <=> Pyruvate [cytosol] + Galactitol 1-phosphate [cytosol]
   Genes: 1217420_._6_._peg_._866

14. N-Acetyl-D-glucosamine transport via PEP:Pyr PTS
   Phosphoenolpyruvate [cytosol] + N-Acetyl-D-glucosamine [extracellular] <=> Pyruvate [cytosol] + N-Acetyl-D-glucosamine 6-phosphate [cytosol]
   Genes: 1217420_._6_._peg_._866

15. arbutin transport via PEP:Pyr PTS
   Phosphoenolpyruvate [cytosol] + Ursin [extracellular] <=> Pyruvate [cytosol] + Arbutin-6P [cytosol]
   Genes: 1217420_._6_._peg_._866

16. D-sorbitol transport via PEP:Pyr PTS
   Phosphoenolpyruvate [cytosol] + Sorbitol [extracellular] <=> Pyruvate [cytosol] + Sorbitol 6-phosphate [cytosol]
   Genes: 1217420_._6_._peg_._866

17. D-mannose transport via PEP:Pyr PTS
   Phosphoenolpyruvate [cytosol] + D-Mannose [extracellular] <=> Pyruvate [cytosol] + D-mannose-6-phosphate [cytosol]
   Genes: (1217420_._6_._peg_._1886 or 1217420_._6_._peg_._36) or ((1217420_._6_._peg_._1887 or 1217420_._6_._peg_._38) and (1217420_._6_._peg_._1888 or 1217420_._6_._peg_._39) and (1217420_._6_._peg_._1888 or 1217420_._6_._peg_._39) and 1217420_._6_._peg_._866)

18. D-glucose transport via PEP:Pyr PTS
   D-Glucose [extracellular] + Phosphoenolpyruvate [cytosol] <=> Pyruvate [cytosol] + D-glucose-6-phosphate [cytosol]
   Genes: 1217420_._6_._peg_._866

19. trehalose transport via PEP:Pyr PTS
   Phosphoenolpyruvate [cytosol] + TRHL [extracellular] <=> Pyruvate [cytosol] + Trehalose 6-phosphate [cytosol]
   Genes: 1217420_._6_._peg_._146 and 1217420_._6_._peg_._146 and 1217420_._6_._peg_._866

20. cellobiose transport via PEP:Pyr PTS
   Phosphoenolpyruvate [cytosol] + CELB [extracellular] <=> Pyruvate [cytosol] + cellobiose 6-phoshate [cytosol]
   Genes: 1217420_._6_._peg_._294 or 1217420_._6_._peg_._838

21. Cadmium-translocating P-type ATPase, EC 3.6.3.3, 3.6.3.46, 3.A.3.-.-
   H2O [cytosol] + ATP [cytosol] + Cd2+ [cytosol] => ADP [cytosol] + Phosphate [cytosol] + H+ [cytosol] + Cd2+ [extracellular]
   Genes: 1217420_._6_._peg_._940

22. ATP phosphohydrolase (glycerol-3-phosphate-importing), EC 3.6.3.20, 7.6.2.j
   H2O [cytosol] + ATP [cytosol] + Glycerol-3-phosphate [extracellular] => ADP [cytosol] + Phosphate [cytosol] + H+ [cytosol] + Glycerol-3-phosphate [cytosol]
   Genes: 1217420_._6_._peg_._460 or 1217420_._6_._peg_._462

23. H2Ot5
   H2O [cytosol] => H2O [extracellular]

24. oligopeptide-transporting ATPase, EC 3.6.3.23, 3.A.1.5.-
   H2O [cytosol] + ATP [cytosol] + Cys-Gly [extracellular] => ADP [cytosol] + Phosphate [cytosol] + H+ [cytosol] + Cys-Gly [cytosol]
   Genes: (1217420_._6_._peg_._1548 or 1217420_._6_._peg_._604) or (1217420_._6_._peg_._1546 or 1217420_._6_._peg_._602) or (1217420_._6_._peg_._1549 or 1217420_._6_._peg_._603) or (1217420_._6_._peg_._1064 or 1217420_._6_._peg_._1185 or 1217420_._6_._peg_._1186 or 1217420_._6_._peg_._1544 or 1217420_._6_._peg_._1545 or 1217420_._6_._peg_._1570 or 1217420_._6_._peg_._1810 or 1217420_._6_._peg_._561 or 1217420_._6_._peg_._596 or 1217420_._6_._peg_._598 or 1217420_._6_._peg_._599 or 1217420_._6_._peg_._600 or 1217420_._6_._peg_._689 or 1217420_._6_._peg_._748 or 1217420_._6_._peg_._969 or 1217420_._6_._peg_._970 or 1217420_._6_._peg_._971 or 1217420_._6_._peg_._972)

25. Ammonia transport via diffusion
   NH3 [extracellular] <=> NH3 [cytosol]
   Genes: 1217420_._6_._peg_._1785

26. arginine/ornithine antiporter
   L-Arginine [extracellular] + Ornithine [cytosol] <=> L-Arginine [cytosol] + Ornithine [extracellular]
   Genes: 1217420_._6_._peg_._1205 or 1217420_._6_._peg_._1919 or 1217420_._6_._peg_._60

27. oligopeptide-transporting ATPase, EC 3.6.3.23, 3.A.1.5.-
   H2O [cytosol] + ATP [cytosol] + Gly-Met [extracellular] => ADP [cytosol] + Phosphate [cytosol] + H+ [cytosol] + Gly-Met [cytosol]
   Genes: (1217420_._6_._peg_._1548 or 1217420_._6_._peg_._604) or (1217420_._6_._peg_._1546 or 1217420_._6_._peg_._602) or (1217420_._6_._peg_._1549 or 1217420_._6_._peg_._603) or (1217420_._6_._peg_._1064 or 1217420_._6_._peg_._1185 or 1217420_._6_._peg_._1186 or 1217420_._6_._peg_._1544 or 1217420_._6_._peg_._1545 or 1217420_._6_._peg_._1570 or 1217420_._6_._peg_._1810 or 1217420_._6_._peg_._561 or 1217420_._6_._peg_._596 or 1217420_._6_._peg_._598 or 1217420_._6_._peg_._599 or 1217420_._6_._peg_._600 or 1217420_._6_._peg_._689 or 1217420_._6_._peg_._748 or 1217420_._6_._peg_._969 or 1217420_._6_._peg_._970 or 1217420_._6_._peg_._971 or 1217420_._6_._peg_._972)

28. phosphate-transporting ATPase, EC 3.6.3.27, 3.A.1.7.-, 7.3.2.1
   H2O [cytosol] + ATP [cytosol] + Phosphate [extracellular] <=> ADP [cytosol] + 2 Phosphate [cytosol] + H+ [cytosol]
   Genes: 1217420_._6_._peg_._1191 and 1217420_._6_._peg_._1192 and 1217420_._6_._peg_._1193 and 1217420_._6_._peg_._1194

29. nonpolar-amino-acid-transporting ATPase, EC 3.6.3.22
   H2O [cytosol] + ATP [cytosol] + L-Methionine [extracellular] => ADP [cytosol] + Phosphate [cytosol] + L-Methionine [cytosol] + H+ [cytosol]
   Genes: (1217420_._6_._peg_._1070 or 1217420_._6_._peg_._471) and 1217420_._6_._peg_._1072

30. zinc transport via ABC system, EC 3.A.1.15.-, 7.2.2.s
   H2O [cytosol] + ATP [cytosol] + Zn2+ [extracellular] => ADP [cytosol] + Phosphate [cytosol] + Zn2+ [cytosol] + H+ [cytosol]
   Genes: 1217420_._6_._peg_._212

31. oligopeptide-transporting ATPase, EC 3.6.3.23, 3.A.1.5.-
   H2O [cytosol] + ATP [cytosol] + ala-L-asp-L [extracellular] => ADP [cytosol] + Phosphate [cytosol] + H+ [cytosol] + ala-L-asp-L [cytosol]
   Genes: (1217420_._6_._peg_._1548 or 1217420_._6_._peg_._604) or (1217420_._6_._peg_._1546 or 1217420_._6_._peg_._602) or (1217420_._6_._peg_._1549 or 1217420_._6_._peg_._603) or (1217420_._6_._peg_._1064 or 1217420_._6_._peg_._1185 or 1217420_._6_._peg_._1186 or 1217420_._6_._peg_._1544 or 1217420_._6_._peg_._1545 or 1217420_._6_._peg_._1570 or 1217420_._6_._peg_._1810 or 1217420_._6_._peg_._561 or 1217420_._6_._peg_._596 or 1217420_._6_._peg_._598 or 1217420_._6_._peg_._599 or 1217420_._6_._peg_._600 or 1217420_._6_._peg_._689 or 1217420_._6_._peg_._748 or 1217420_._6_._peg_._969 or 1217420_._6_._peg_._970 or 1217420_._6_._peg_._971 or 1217420_._6_._peg_._972)

32. Gly-Phe ABC transporters, EC 3.A.1.5.-
   H2O [cytosol] + ATP [cytosol] + Gly-Phe [extracellular] => ADP [cytosol] + Phosphate [cytosol] + H+ [cytosol] + Gly-Phe [cytosol]
   Genes: (1217420_._6_._peg_._1548 or 1217420_._6_._peg_._604) or (1217420_._6_._peg_._1546 or 1217420_._6_._peg_._602) or (1217420_._6_._peg_._1549 or 1217420_._6_._peg_._603) or (1217420_._6_._peg_._1064 or 1217420_._6_._peg_._1185 or 1217420_._6_._peg_._1186 or 1217420_._6_._peg_._1544 or 1217420_._6_._peg_._1545 or 1217420_._6_._peg_._1570 or 1217420_._6_._peg_._1810 or 1217420_._6_._peg_._561 or 1217420_._6_._peg_._596 or 1217420_._6_._peg_._598 or 1217420_._6_._peg_._599 or 1217420_._6_._peg_._600 or 1217420_._6_._peg_._689 or 1217420_._6_._peg_._748 or 1217420_._6_._peg_._969 or 1217420_._6_._peg_._970 or 1217420_._6_._peg_._971 or 1217420_._6_._peg_._972)

33. D-serine transport via proton symport, EC 2.A.3.1.-
   H+ [extracellular] + D-Serine [extracellular] <=> H+ [cytosol] + D-Serine [cytosol]
   Genes: 1217420_._6_._peg_._1883 or 1217420_._6_._peg_._33

34. SERt2, EC 2.A.42.-.-
   L-Serine [extracellular] + H+ [extracellular] <=> L-Serine [cytosol] + H+ [cytosol]
   Genes: 1217420_._6_._peg_._1883 or 1217420_._6_._peg_._33

35. D-methionine transport via ABC system, EC 7.4.2.j
   H2O [cytosol] + ATP [cytosol] + D-Methionine [extracellular] => ADP [cytosol] + Phosphate [cytosol] + H+ [cytosol] + D-Methionine [cytosol]
   Genes: (1217420_._6_._peg_._1070 or 1217420_._6_._peg_._471) and 1217420_._6_._peg_._1072

36. Butyro-betaine ABC transport
   H2O [cytosol] + ATP [cytosol] + Butyro-betaine [extracellular] => ADP [cytosol] + Phosphate [cytosol] + H+ [cytosol] + Butyro-betaine [cytosol]
   Genes: 1217420_._6_._peg_._1387 and 1217420_._6_._peg_._1387 and 1217420_._6_._peg_._1388

37. Gly-Cys ABC transporters, EC 3.A.1.5.-
   H2O [cytosol] + ATP [cytosol] + Gly-Cys [extracellular] => ADP [cytosol] + Phosphate [cytosol] + H+ [cytosol] + Gly-Cys [cytosol]
   Genes: (1217420_._6_._peg_._1548 or 1217420_._6_._peg_._604) or (1217420_._6_._peg_._1546 or 1217420_._6_._peg_._602) or (1217420_._6_._peg_._1549 or 1217420_._6_._peg_._603) or (1217420_._6_._peg_._1064 or 1217420_._6_._peg_._1185 or 1217420_._6_._peg_._1186 or 1217420_._6_._peg_._1544 or 1217420_._6_._peg_._1545 or 1217420_._6_._peg_._1570 or 1217420_._6_._peg_._1810 or 1217420_._6_._peg_._561 or 1217420_._6_._peg_._596 or 1217420_._6_._peg_._598 or 1217420_._6_._peg_._599 or 1217420_._6_._peg_._600 or 1217420_._6_._peg_._689 or 1217420_._6_._peg_._748 or 1217420_._6_._peg_._969 or 1217420_._6_._peg_._970 or 1217420_._6_._peg_._971 or 1217420_._6_._peg_._972)

38. Xanthine ion-coupled transport, EC 2.A.40.-.-
   H+ [extracellular] + XAN [extracellular] <=> H+ [cytosol] + XAN [cytosol]
   Genes: 1217420_._6_._peg_._617

39. oligopeptide-transporting ATPase, EC 3.6.3.23, 3.A.1.5.-
   H2O [cytosol] + ATP [cytosol] + Gly-Gln [extracellular] => ADP [cytosol] + Phosphate [cytosol] + H+ [cytosol] + Gly-Gln [cytosol]
   Genes: (1217420_._6_._peg_._1548 or 1217420_._6_._peg_._604) or (1217420_._6_._peg_._1546 or 1217420_._6_._peg_._602) or (1217420_._6_._peg_._1549 or 1217420_._6_._peg_._603) or (1217420_._6_._peg_._1064 or 1217420_._6_._peg_._1185 or 1217420_._6_._peg_._1186 or 1217420_._6_._peg_._1544 or 1217420_._6_._peg_._1545 or 1217420_._6_._peg_._1570 or 1217420_._6_._peg_._1810 or 1217420_._6_._peg_._561 or 1217420_._6_._peg_._596 or 1217420_._6_._peg_._598 or 1217420_._6_._peg_._599 or 1217420_._6_._peg_._600 or 1217420_._6_._peg_._689 or 1217420_._6_._peg_._748 or 1217420_._6_._peg_._969 or 1217420_._6_._peg_._970 or 1217420_._6_._peg_._971 or 1217420_._6_._peg_._972)

40. riboflavin transport in via proton symport
   H+ [extracellular] + Riboflavin [extracellular] <=> H+ [cytosol] + Riboflavin [cytosol]
   Genes: 1217420_._6_._peg_._1119

41. D-alanine transport via proton symport, EC 2.A.3.1.-
   H+ [extracellular] + D-Alanine [extracellular] <=> H+ [cytosol] + D-Alanine [cytosol]
   Genes: (1217420_._6_._peg_._1883 or 1217420_._6_._peg_._33) or (1217420_._6_._peg_._1883 or 1217420_._6_._peg_._33)

42. Glycine betaine transport via ABC system, EC 3.A.1.12.-
   H2O [cytosol] + ATP [cytosol] + BET [extracellular] => ADP [cytosol] + Phosphate [cytosol] + H+ [cytosol] + BET [cytosol]
   Genes: (1217420_._6_._peg_._1387 and 1217420_._6_._peg_._1387 and 1217420_._6_._peg_._1388) or 1217420_._6_._peg_._1388

43. Gly-Try ABC transporters, EC 3.A.1.5.-
   H2O [cytosol] + ATP [cytosol] + Gly-Tyr [extracellular] => ADP [cytosol] + Phosphate [cytosol] + H+ [cytosol] + Gly-Tyr [cytosol]
   Genes: (1217420_._6_._peg_._1548 or 1217420_._6_._peg_._604) or (1217420_._6_._peg_._1546 or 1217420_._6_._peg_._602) or (1217420_._6_._peg_._1549 or 1217420_._6_._peg_._603) or (1217420_._6_._peg_._1064 or 1217420_._6_._peg_._1185 or 1217420_._6_._peg_._1186 or 1217420_._6_._peg_._1544 or 1217420_._6_._peg_._1545 or 1217420_._6_._peg_._1570 or 1217420_._6_._peg_._1810 or 1217420_._6_._peg_._561 or 1217420_._6_._peg_._596 or 1217420_._6_._peg_._598 or 1217420_._6_._peg_._599 or 1217420_._6_._peg_._600 or 1217420_._6_._peg_._689 or 1217420_._6_._peg_._748 or 1217420_._6_._peg_._969 or 1217420_._6_._peg_._970 or 1217420_._6_._peg_._971 or 1217420_._6_._peg_._972)

44. ATP phosphohydrolase (ferric-ion-transporting), EC 3.6.3.30, 7.2.2.e
   H2O [cytosol] + ATP [cytosol] + fe3 [extracellular] => ADP [cytosol] + Phosphate [cytosol] + H+ [cytosol] + fe3 [cytosol]

45. Proton sodium antiport
   H+ [cytosol] + Na+ [extracellular] <=> H+ [extracellular] + Na+ [cytosol]
   Genes: 1217420_._6_._peg_._321 or ((1217420_._6_._peg_._1889 or 1217420_._6_._peg_._40) and 1217420_._6_._peg_._321)

46. cobalt transport in/out via permease (no H+)
   Co2+ [cytosol] <=> Co2+ [extracellular]
   Genes: 1217420_._6_._peg_._82

47. arsenobetaine transport in via ABC system
   H2O [cytosol] + ATP [cytosol] + ARSENOBETAINE [extracellular] => ADP [cytosol] + Phosphate [cytosol] + H+ [cytosol] + ARSENOBETAINE [cytosol]
   Genes: 1217420_._6_._peg_._1387 and 1217420_._6_._peg_._1387 and 1217420_._6_._peg_._1388

48. L-methionine S-oxide transport via ABC system
   H2O [cytosol] + ATP [cytosol] + L-Methionine S-oxide [extracellular] => ADP [cytosol] + Phosphate [cytosol] + H+ [cytosol] + L-Methionine S-oxide [cytosol]
   Genes: (1217420_._6_._peg_._1070 or 1217420_._6_._peg_._471) and 1217420_._6_._peg_._1072

49. Mercury (Hg+2) ABC transporter
   H2O [cytosol] + ATP [cytosol] + Hg2+ [cytosol] => ADP [cytosol] + Phosphate [cytosol] + H+ [cytosol] + Hg2+ [extracellular]
   Genes: 1217420_._6_._peg_._940

50. oligopeptide-transporting ATPase, EC 3.6.3.23, 3.A.1.5.-
   H2O [cytosol] + ATP [cytosol] + Ala-Leu [extracellular] => ADP [cytosol] + Phosphate [cytosol] + H+ [cytosol] + Ala-Leu [cytosol]
   Genes: (1217420_._6_._peg_._1548 or 1217420_._6_._peg_._604) or (1217420_._6_._peg_._1546 or 1217420_._6_._peg_._602) or (1217420_._6_._peg_._1549 or 1217420_._6_._peg_._603) or (1217420_._6_._peg_._1064 or 1217420_._6_._peg_._1185 or 1217420_._6_._peg_._1186 or 1217420_._6_._peg_._1544 or 1217420_._6_._peg_._1545 or 1217420_._6_._peg_._1570 or 1217420_._6_._peg_._1810 or 1217420_._6_._peg_._561 or 1217420_._6_._peg_._596 or 1217420_._6_._peg_._598 or 1217420_._6_._peg_._599 or 1217420_._6_._peg_._600 or 1217420_._6_._peg_._689 or 1217420_._6_._peg_._748 or 1217420_._6_._peg_._969 or 1217420_._6_._peg_._970 or 1217420_._6_._peg_._971 or 1217420_._6_._peg_._972)

51. oligopeptide-transporting ATPase, EC 3.6.3.23
   H2O [cytosol] + ATP [cytosol] + gly-asp-L [extracellular] => ADP [cytosol] + Phosphate [cytosol] + H+ [cytosol] + gly-asp-L [cytosol]
   Genes: (1217420_._6_._peg_._1548 or 1217420_._6_._peg_._604) or (1217420_._6_._peg_._1546 or 1217420_._6_._peg_._602) or (1217420_._6_._peg_._1549 or 1217420_._6_._peg_._603) or (1217420_._6_._peg_._1064 or 1217420_._6_._peg_._1185 or 1217420_._6_._peg_._1186 or 1217420_._6_._peg_._1544 or 1217420_._6_._peg_._1545 or 1217420_._6_._peg_._1570 or 1217420_._6_._peg_._1810 or 1217420_._6_._peg_._561 or 1217420_._6_._peg_._596 or 1217420_._6_._peg_._598 or 1217420_._6_._peg_._599 or 1217420_._6_._peg_._600 or 1217420_._6_._peg_._689 or 1217420_._6_._peg_._748 or 1217420_._6_._peg_._969 or 1217420_._6_._peg_._970 or 1217420_._6_._peg_._971 or 1217420_._6_._peg_._972)

52. Hypoxanthine ion-coupled transport
   H+ [extracellular] + HYXN [extracellular] <=> H+ [cytosol] + HYXN [cytosol]
   Genes: 1217420_._6_._peg_._362

53. Crotono-betaine ABC transport
   H2O [cytosol] + ATP [cytosol] + crotonobetaine [extracellular] => ADP [cytosol] + Phosphate [cytosol] + H+ [cytosol] + crotonobetaine [cytosol]
   Genes: 1217420_._6_._peg_._1387 and 1217420_._6_._peg_._1387 and 1217420_._6_._peg_._1388

54. Dipeptide transport via ABC system (gly-pro-L), EC 3.A.1.5.-
   H2O [cytosol] + ATP [cytosol] + gly-pro-L [extracellular] => ADP [cytosol] + Phosphate [cytosol] + H+ [cytosol] + gly-pro-L [cytosol]
   Genes: (1217420_._6_._peg_._1548 or 1217420_._6_._peg_._604) or (1217420_._6_._peg_._1546 or 1217420_._6_._peg_._602) or (1217420_._6_._peg_._1549 or 1217420_._6_._peg_._603) or (1217420_._6_._peg_._1064 or 1217420_._6_._peg_._1185 or 1217420_._6_._peg_._1186 or 1217420_._6_._peg_._1544 or 1217420_._6_._peg_._1545 or 1217420_._6_._peg_._1570 or 1217420_._6_._peg_._1810 or 1217420_._6_._peg_._561 or 1217420_._6_._peg_._596 or 1217420_._6_._peg_._598 or 1217420_._6_._peg_._599 or 1217420_._6_._peg_._600 or 1217420_._6_._peg_._689 or 1217420_._6_._peg_._748 or 1217420_._6_._peg_._969 or 1217420_._6_._peg_._970 or 1217420_._6_._peg_._971 or 1217420_._6_._peg_._972)

55. Gly-Leu ABC transporters, EC 3.A.1.5.-
   H2O [cytosol] + ATP [cytosol] + Gly-Leu [extracellular] => ADP [cytosol] + Phosphate [cytosol] + H+ [cytosol] + Gly-Leu [cytosol]
   Genes: (1217420_._6_._peg_._1548 or 1217420_._6_._peg_._604) or (1217420_._6_._peg_._1546 or 1217420_._6_._peg_._602) or (1217420_._6_._peg_._1549 or 1217420_._6_._peg_._603) or (1217420_._6_._peg_._1064 or 1217420_._6_._peg_._1185 or 1217420_._6_._peg_._1186 or 1217420_._6_._peg_._1544 or 1217420_._6_._peg_._1545 or 1217420_._6_._peg_._1570 or 1217420_._6_._peg_._1810 or 1217420_._6_._peg_._561 or 1217420_._6_._peg_._596 or 1217420_._6_._peg_._598 or 1217420_._6_._peg_._599 or 1217420_._6_._peg_._600 or 1217420_._6_._peg_._689 or 1217420_._6_._peg_._748 or 1217420_._6_._peg_._969 or 1217420_._6_._peg_._970 or 1217420_._6_._peg_._971 or 1217420_._6_._peg_._972)

56. Biotin ABC transporter
   H2O [cytosol] + ATP [cytosol] + BIOT [extracellular] => ADP [cytosol] + Phosphate [cytosol] + H+ [cytosol] + BIOT [cytosol]
   Genes: 1217420_._6_._peg_._450

57. O2 transport via diffusion
   O2 [extracellular] <=> O2 [cytosol]

58. Dipeptide transport via ABC system (gly-glu)
   H2O [cytosol] + ATP [cytosol] + gly-glu-L [extracellular] => ADP [cytosol] + Phosphate [cytosol] + H+ [cytosol] + gly-glu-L [cytosol]
   Genes: (1217420_._6_._peg_._1548 or 1217420_._6_._peg_._604) or (1217420_._6_._peg_._1546 or 1217420_._6_._peg_._602) or (1217420_._6_._peg_._1549 or 1217420_._6_._peg_._603) or (1217420_._6_._peg_._1064 or 1217420_._6_._peg_._1185 or 1217420_._6_._peg_._1186 or 1217420_._6_._peg_._1544 or 1217420_._6_._peg_._1545 or 1217420_._6_._peg_._1570 or 1217420_._6_._peg_._1810 or 1217420_._6_._peg_._561 or 1217420_._6_._peg_._596 or 1217420_._6_._peg_._598 or 1217420_._6_._peg_._599 or 1217420_._6_._peg_._600 or 1217420_._6_._peg_._689 or 1217420_._6_._peg_._748 or 1217420_._6_._peg_._969 or 1217420_._6_._peg_._970 or 1217420_._6_._peg_._971 or 1217420_._6_._peg_._972)

59. oligopeptide-transporting ATPase, EC 3.6.3.23, 3.A.1.5.-
   H2O [cytosol] + ATP [cytosol] + Ala-Gln [extracellular] => ADP [cytosol] + Phosphate [cytosol] + H+ [cytosol] + Ala-Gln [cytosol]
   Genes: (1217420_._6_._peg_._1548 or 1217420_._6_._peg_._604) or (1217420_._6_._peg_._1546 or 1217420_._6_._peg_._602) or (1217420_._6_._peg_._1549 or 1217420_._6_._peg_._603) or (1217420_._6_._peg_._1064 or 1217420_._6_._peg_._1185 or 1217420_._6_._peg_._1186 or 1217420_._6_._peg_._1544 or 1217420_._6_._peg_._1545 or 1217420_._6_._peg_._1570 or 1217420_._6_._peg_._1810 or 1217420_._6_._peg_._561 or 1217420_._6_._peg_._596 or 1217420_._6_._peg_._598 or 1217420_._6_._peg_._599 or 1217420_._6_._peg_._600 or 1217420_._6_._peg_._689 or 1217420_._6_._peg_._748 or 1217420_._6_._peg_._969 or 1217420_._6_._peg_._970 or 1217420_._6_._peg_._971 or 1217420_._6_._peg_._972)

60. Uracil permease, EC 2.A.40.-.-
   H+ [extracellular] + Uracil [extracellular] <=> H+ [cytosol] + Uracil [cytosol]
   Genes: 1217420_._6_._peg_._840

61. ATP phosphohydrolase (polar-amino-acid-importing), EC 3.6.3.21, 7.4.2.1
   H2O [cytosol] + ATP [cytosol] + L-Glutamine [extracellular] => ADP [cytosol] + Phosphate [cytosol] + L-Glutamine [cytosol] + H+ [cytosol]
   Genes: 1217420_._6_._peg_._361 or 1217420_._6_._peg_._816

62. Dipeptide transport via ABC system (met-ala), EC 3.A.1.5.-
   H2O [cytosol] + ATP [cytosol] + met-L-ala-L [extracellular] => ADP [cytosol] + Phosphate [cytosol] + H+ [cytosol] + met-L-ala-L [cytosol]
   Genes: (1217420_._6_._peg_._1548 or 1217420_._6_._peg_._604) or (1217420_._6_._peg_._1546 or 1217420_._6_._peg_._602) or (1217420_._6_._peg_._1549 or 1217420_._6_._peg_._603) or (1217420_._6_._peg_._1064 or 1217420_._6_._peg_._1185 or 1217420_._6_._peg_._1186 or 1217420_._6_._peg_._1544 or 1217420_._6_._peg_._1545 or 1217420_._6_._peg_._1570 or 1217420_._6_._peg_._1810 or 1217420_._6_._peg_._561 or 1217420_._6_._peg_._596 or 1217420_._6_._peg_._598 or 1217420_._6_._peg_._599 or 1217420_._6_._peg_._600 or 1217420_._6_._peg_._689 or 1217420_._6_._peg_._748 or 1217420_._6_._peg_._969 or 1217420_._6_._peg_._970 or 1217420_._6_._peg_._971 or 1217420_._6_._peg_._972)

63. Dipeptide transport via ABC system (gly-asn), EC 3.A.1.5.-
   H2O [cytosol] + ATP [cytosol] + gly-asn-L [extracellular] => ADP [cytosol] + Phosphate [cytosol] + H+ [cytosol] + gly-asn-L [cytosol]
   Genes: (1217420_._6_._peg_._1548 or 1217420_._6_._peg_._604) or (1217420_._6_._peg_._1546 or 1217420_._6_._peg_._602) or (1217420_._6_._peg_._1549 or 1217420_._6_._peg_._603) or (1217420_._6_._peg_._1064 or 1217420_._6_._peg_._1185 or 1217420_._6_._peg_._1186 or 1217420_._6_._peg_._1544 or 1217420_._6_._peg_._1545 or 1217420_._6_._peg_._1570 or 1217420_._6_._peg_._1810 or 1217420_._6_._peg_._561 or 1217420_._6_._peg_._596 or 1217420_._6_._peg_._598 or 1217420_._6_._peg_._599 or 1217420_._6_._peg_._600 or 1217420_._6_._peg_._689 or 1217420_._6_._peg_._748 or 1217420_._6_._peg_._969 or 1217420_._6_._peg_._970 or 1217420_._6_._peg_._971 or 1217420_._6_._peg_._972)

64. Potassium uptake, EC 1.A.1.-.-
   K+ [extracellular] <=> K+ [cytosol]
   Genes: 1217420_._6_._peg_._1730

65. oligopeptide-transporting ATPase, EC 3.6.3.23, 3.A.1.5.-
   H2O [cytosol] + ATP [cytosol] + Ala-His [extracellular] => ADP [cytosol] + Phosphate [cytosol] + H+ [cytosol] + Ala-His [cytosol]
   Genes: (1217420_._6_._peg_._1548 or 1217420_._6_._peg_._604) or (1217420_._6_._peg_._1546 or 1217420_._6_._peg_._602) or (1217420_._6_._peg_._1549 or 1217420_._6_._peg_._603) or (1217420_._6_._peg_._1064 or 1217420_._6_._peg_._1185 or 1217420_._6_._peg_._1186 or 1217420_._6_._peg_._1544 or 1217420_._6_._peg_._1545 or 1217420_._6_._peg_._1570 or 1217420_._6_._peg_._1810 or 1217420_._6_._peg_._561 or 1217420_._6_._peg_._596 or 1217420_._6_._peg_._598 or 1217420_._6_._peg_._599 or 1217420_._6_._peg_._600 or 1217420_._6_._peg_._689 or 1217420_._6_._peg_._748 or 1217420_._6_._peg_._969 or 1217420_._6_._peg_._970 or 1217420_._6_._peg_._971 or 1217420_._6_._peg_._972)

66. thiamine transport via ABC system, EC 7.6.2.p
   H2O [cytosol] + ATP [cytosol] + Thiamin [extracellular] => ADP [cytosol] + Phosphate [cytosol] + H+ [cytosol] + Thiamin [cytosol]
   Genes: 1217420_._6_._peg_._508 and 1217420_._6_._peg_._509

67. CO2 transporter via diffusion
   CO2 [extracellular] <=> CO2 [cytosol]

68. chlorideion transport out via diffusion
   Cl- [extracellular] => Cl- [cytosol]

69. Guanosine ion-coupled transport
   H+ [extracellular] + Guanosine [extracellular] => H+ [cytosol] + Guanosine [cytosol]

70. calcium transport in/out via proton antiporter, EC 2.A.19.-.-
   Ca2+ [extracellular] + H+ [cytosol] => Ca2+ [cytosol] + H+ [extracellular]

71. Transport of putrescine, extracellular
   H+ [extracellular] + Putrescine [extracellular] => H+ [cytosol] + Putrescine [cytosol]

72. spermidine transport via ABC system, EC 3.6.3.31
   H2O [cytosol] + ATP [cytosol] + Spermidine [extracellular] => ADP [cytosol] + Phosphate [cytosol] + H+ [cytosol] + Spermidine [cytosol]

73. folate transport via proton simport
   H+ [extracellular] + Folate [extracellular] => H+ [cytosol] + Folate [cytosol]

74. CoA transporter
   CoA [extracellular] => CoA [cytosol]

75. Branched chain amino acid:H+ symporter (Isoleucine)
   H+ [extracellular] + L-Isoleucine [extracellular] => H+ [cytosol] + L-Isoleucine [cytosol]

76. L-lysine reversible transport via proton symport
   L-Lysine [extracellular] + H+ [extracellular] => L-Lysine [cytosol] + H+ [cytosol]

77. M-diaminopimelic acid ABC transport, EC 7.4.2.-
   H2O [cytosol] + ATP [cytosol] + meso-2,6-Diaminopimelate [extracellular] => ADP [cytosol] + Phosphate [cytosol] + H+ [cytosol] + meso-2,6-Diaminopimelate [cytosol]

78. ARGt2
   L-Arginine [extracellular] + H+ [extracellular] => L-Arginine [cytosol] + H+ [cytosol]

79. Octadecanoate transport via proton symport
   H+ [extracellular] + ocdca [extracellular] => H+ [cytosol] + ocdca [cytosol]

80. sulfate transport in via proton symport, EC 2.A.53.-.-
   Sulfate [extracellular] + H+ [extracellular] => Sulfate [cytosol] + H+ [cytosol]

81. L-valine transport in via proton symport
   H+ [extracellular] + L-Valine [extracellular] => H+ [cytosol] + L-Valine [cytosol]

82. Menaquinone transport
   Menaquinone 7 [extracellular] => Menaquinone 7 [cytosol]

83. Heme transport via ABC system
   H2O [cytosol] + ATP [cytosol] + Heme [extracellular] => ADP [cytosol] + Phosphate [cytosol] + Heme [cytosol] + H+ [cytosol]

84. NADP transporter
   NADP [extracellular] => NADP [cytosol]

85. NADH dehydrogenase (demethylmenaquinone-8 & 2.8 protons), EC 1.6.5.3
   NAD [cytosol] + 2.8 H+ [extracellular] + 2-Demethylmenaquinol 8 [cytosol] => NADH [cytosol] + 3.8 H+ [cytosol] + 2-Demethylmenaquinone 8 [cytosol]

86. manganese transport in via proton symport, EC 2.A.55.-.-
   Mn2+ [extracellular] + H+ [extracellular] => Mn2+ [cytosol] + H+ [cytosol]

87. L-tryptophan transport in via proton symport, EC 2.A.3.1.-
   L-Tryptophan [extracellular] + H+ [extracellular] => L-Tryptophan [cytosol] + H+ [cytosol]

88. Copper transport via ABC system
   H2O [cytosol] + ATP [cytosol] + Cu2+ [extracellular] => ADP [cytosol] + Phosphate [cytosol] + Cu2+ [cytosol] + H+ [cytosol]
   Genes: 1217420_._6_._peg_._940

89. Copper-transporting ATPase, EC 3.6.3.-, 3.6.3.4, 3.A.3.-.-
   H2O [cytosol] + ATP [cytosol] + Cu2+ [cytosol] => ADP [cytosol] + Phosphate [cytosol] + Cu2+ [extracellular] + H+ [cytosol]
   Genes: 1217420_._6_._peg_._940

90. Mg2+-importing ATPase, EC 3.6.3.2, 7.2.2.m
   H2O [cytosol] + ATP [cytosol] + Mg [extracellular] => ADP [cytosol] + Phosphate [cytosol] + H+ [cytosol] + Mg [cytosol]

91. magnesium transport in/out via permease (no H+), EC 1.A.35.-.-
   Mg [cytosol] <=> Mg [extracellular]
   Genes: 1217420_._6_._peg_._82